Anaplerotic Reactions in Butyrivibrio proteoclasticus P6B7
Subsystem of EMBL GEMs Butyrivibrio proteoclasticus P6B7, a genome-scale metabolic model of Butyrivibrio proteoclasticus P6B7. It holds 5 reactions and 6 genes.
The model file names no subsystems; reactions are grouped by the subsystem or pathway that their identifiers have in BiGG, VMH, KEGG or MetaCyc, so a group may be only a fragment of its pathway.

- L-Malate + NAD+ → CO2 + NADH + Pyruvate in the cytosol. Malic enzyme (NAD) (EC 1.1.1.39), encoded by WP_026653482.1.
- L-Malate + NADP+ → CO2 + NADPH + Pyruvate in the cytosol. Malic enzyme (NADP) (EC 1.1.1.40), encoded by WP_026653482.1.
- H2O + Diphosphate → H+ + 2 Phosphate in the cytosol. Inorganic diphosphatase (EC 3.6.1.1), encoded by WP_026651057.1 or WP_026653203.1 or WP_026653486.1 or WP_026653691.1.
- H2O + Inorganic triphosphate → H+ + Phosphate + Diphosphate in the cytosol. Inorganic triphosphatase (EC 3.6.1.25), encoded by WP_026653203.1 or WP_026653486.1.
- ATP + Oxaloacetate → ADP + CO2 + Phosphoenolpyruvate in the cytosol. Phosphoenolpyruvate carboxykinase (EC 4.1.1.49), encoded by WP_026653506.1.